One subsystem of SRR9205696.asm1 (Gibbons-Lab/2021_microbiome_course_data), a genome-scale metabolic model of an organism or community that the file does not name: 5 reactions and 6 genes.
The model file names no subsystems; reactions are grouped by the subsystem or pathway that their identifiers have in BiGG, VMH, KEGG or MetaCyc, so a group may be only a fragment of its pathway.

reaction | equation | compartment | EC | gene rule | PMID
Acyl-CoA dehydrogenase (butanoyl-CoA) | Crotonoyl-CoA + H+ + Nicotinamide adenine dinucleotide - reduced => Butanoyl-CoA + Nicotinamide adenine dinucleotide | cytosol | 1.3.1.44, 1.3.1.9, 1.3.99.2 | k141_63_114 | -
Acyl-CoA dehydrogenase (hexanoyl-CoA) | H+ + Trans-Hex-2-enoyl-CoA + Nicotinamide adenine dinucleotide - reduced <=> Hexanoyl-CoA (n-C6:0CoA) + Nicotinamide adenine dinucleotide | cytosol | 1.3.1.44 | k141_63_114 | -
Acyl-CoA dehydrogenase (octanoyl-CoA) | Nicotinamide adenine dinucleotide + Octanoyl-CoA (n-C8:0CoA) <=> H+ + Nicotinamide adenine dinucleotide - reduced + Trans-Oct-2-enoyl-CoA | cytosol | 1.3.99.3 | k141_63_114 | -
Fatty acid  CoA ligase  tetradecanoate | ATP + Coenzyme A + Tetradecanoate (n-C14:0) => AMP + Diphosphate + Tetradecanoyl-CoA (n-C14:0CoA) | cytosol | - | k141_14_121 or k141_35_173 or k141_47_160 or k141_52_32 or k141_58_73 | -
Acyl-CoA dehydrogenase (tetradecanoyl-CoA) | Nicotinamide adenine dinucleotide + Tetradecanoyl-CoA (n-C14:0CoA) <=> H+ + Nicotinamide adenine dinucleotide - reduced + Trans-Tetradec-2-enoyl-CoA | cytosol | 1.3.99.3 | k141_63_114 | -

Genes: k141_63_114, k141_14_121, k141_35_173, k141_47_160, k141_52_32, k141_58_73

Subsystem: Fatty Acid Degradation